Phosphatidylethanolamine Biosynthesis PE(18:3(6Z,9Z,12Z)/20:4(8Z,11Z,14Z,17Z)) (SMP0082470, PW083488)

Organism: Bos taurus
Category: Metabolite Pathway / Metabolic
Propagated by homology from SMP0015334

Steps
1. L-Serine + PC(18:3(6Z,9Z,12Z)/20:4(8Z,11Z,14Z,17Z)) => Choline + PS(18:3(6Z,9Z,12Z)/20:4(8Z,11Z,14Z,17Z)); catalyst: Phosphatidylserine synthase 1 (PTDSS1); EC 2.7.8.-
2. Transport: PS(18:3(6Z,9Z,12Z)/20:4(8Z,11Z,14Z,17Z)) [Endoplasmic Reticulum Membrane] => PS(18:3(6Z,9Z,12Z)/20:4(8Z,11Z,14Z,17Z)) [Mitochondrial Inner Membrane]
3. PS(18:3(6Z,9Z,12Z)/20:4(8Z,11Z,14Z,17Z)) => PE(18:3(6Z,9Z,12Z)/20:4(8Z,11Z,14Z,17Z)) + Carbon dioxide; catalyst: Phosphatidylserine decarboxylase proenzyme, mitochondrial (PISD)
4. Transport: PE(18:3(6Z,9Z,12Z)/20:4(8Z,11Z,14Z,17Z)) [Endoplasmic Reticulum Membrane] => PE(18:3(6Z,9Z,12Z)/20:4(8Z,11Z,14Z,17Z)) [Mitochondrial Inner Membrane]
5. Ethanolamine + Adenosine triphosphate => Adenosine diphosphate + Hydrogen Ion + O-Phosphoethanolamine; catalyst: Choline kinase alpha (CHKA); EC 2.7.1.82
6. Cytidine triphosphate + O-Phosphoethanolamine => CDP-Ethanolamine + Pyrophosphate; catalyst: Ethanolamine-phosphate cytidylyltransferase (PCYT2); EC 2.7.7.14
7. CDP-Ethanolamine + DG(18:3(6Z,9Z,12Z)/20:4(8Z,11Z,14Z,17Z)/0:0) => Cytidine monophosphate + PE(18:3(6Z,9Z,12Z)/20:4(8Z,11Z,14Z,17Z)); catalyst: Ethanolaminephosphotransferase 1 (SELENOI)

Linked pathways
Phosphatidylcholine Biosynthesis via PC(18:3(6Z,9Z,12Z)/20:4(8Z,11Z,14Z,17Z))

Proteins
Phosphatidylserine decarboxylase proenzyme, mitochondrial (PISD, Q58DH2); Ethanolamine-phosphate cytidylyltransferase (PCYT2, Q5EA75); Choline kinase alpha (CHKA, F1MI39); Phosphatidylserine synthase 1 (PTDSS1, Q2KHY9); Ethanolaminephosphotransferase 1 (SELENOI, Q17QM4)

Metabolites
Adenosine diphosphate; Adenosine triphosphate; CDP-Ethanolamine; Carbon dioxide; Choline; Cytidine monophosphate; Cytidine triphosphate; DG(18:3(6Z,9Z,12Z)/20:4(8Z,11Z,14Z,17Z)/0:0); Ethanolamine; Hydrogen Ion; L-Serine; O-Phosphoethanolamine; PC(18:3(6Z,9Z,12Z)/20:4(8Z,11Z,14Z,17Z)); PE(18:3(6Z,9Z,12Z)/20:4(8Z,11Z,14Z,17Z)); PS(18:3(6Z,9Z,12Z)/20:4(8Z,11Z,14Z,17Z)); Pyrophosphate

Summary
Phosphatidylethanolamines (PE) are a class of phospholipids that incorporate a phosphoric acid headgroup into a diacylglycerol backbone. They are the second most abundant phospholipid in eukaryotic cell membranes, and contrary to phosphatidylcholine, it is concentrated with phosphatidylserine in the cell membrane's inner leaflet. In the visualization, all enzymes that are dark green in colour are membrane-localized. The first pathway synthesizes phosphatidylethanolamine from ethanolamine via the Kennedy pathway. First, the cytosol-localized enzyme choline/ethanolamine kinase catalyzes the conversion of choline into phosphocholine. Second, choline-phosphate cytidylyltransferase, localized to the endoplasmic reticulum membrane, catalyzes the conversion of phosphocholine to CDP-choline. Last, choline/ethanolaminephosphotransferase catalyzes phosphatidylcholine biosynthesis from CDP-choline. It requires either magnesium or manganese ions as cofactors. Phosphatidylethanolamine is also synthesized from phosphatidylserine at the mitochondrial inner membrane by phosphatidylserine decarboxylase. Phosphatidylserine, itself, is synthesized using a base-exchange reaction with phosphatidylcholine. This reaction is catalyzed by phosphatidylserine synthase which is located in the endoplasmic reticulum membrane.

References
PMID 19393038, PMID 16305752, PMID 6859873